One subsystem of 487.517 (emmamglass/PATHGENN), a genome-scale metabolic model of Neisseria meningitidis: 5 reactions and 3 genes.
The model file names no subsystems; reactions are grouped by the subsystem or pathway that their identifiers have in BiGG, VMH, KEGG or MetaCyc, so a group may be only a fragment of its pathway.
Gene identifiers with a prefix, such as azo:azo1883, appear to be sequence matches in KEGG and can belong to other species.

1. Prephytoene-Diphosphate Synthase, EC 2.5.1.32, 2.5.1.99
   2 Geranylgeranyl diphosphate -> PPi + H+ + Prephytoene diphosphate  (cytosol)
   Genes: azo:azo1883 or nmp:NMBB_1255A

2. Prephytoene-Diphosphate Synthase, EC 2.5.1.32
   Prephytoene diphosphate <-> 15-cis-Phytoene + PPi + H+  (cytosol)
   Genes: azo:azo1883 or nmp:NMBB_1255A

3. 15-cis-phytoene:plastoquinone oxidoreductase, EC 1.3.5.5
   15-cis-Phytoene + Plastoquinone <-> (15Z,9'Z)-di-cis-phytofluene + Plastoquinol  (cytosol)
   Genes: sva:SVA_2656

4. 15,9'-dicis-phytofluene:plastoquinone oxidoreductase, EC 1.3.5.5
   Plastoquinone + (15Z,9'Z)-di-cis-phytofluene <-> Plastoquinol + (6E,10Z,12E,14E,16Z,18E,20E,22Z,26E)-2,6,10,14,19,23,27,31-octamethyldotriaconta-2,6,10,12,14,16,18,20,22,26,30-undecaene  (cytosol)
   Genes: sva:SVA_2656

5. PSase, EC 2.5.1.32
   Prephytoene diphosphate <-> Phytoene + PPi + H+  (cytosol)
   Genes: azo:azo1883 or nmp:NMBB_1255A

Genes: azo:azo1883, nmp:NMBB_1255A, sva:SVA_2656

Subsystem: Carotenoid biosynthesis